One subsystem of Fischerella-sp-NIES-3754 (paromita98/RECONSTRUCTION-OF-GENOME-SCALE-METABOLIC-MODEL), a genome-scale metabolic model of an organism or community that the file does not name: 6 reactions.

- UTP + Glucose-1-phosphate <=> PPi + UDP-glucose in the cytosol. UTP:alpha-D-glucose-1-phosphate uridylyltransferase (EC 2.7.7.64, 2.7.7.9), no gene assigned.
- Glucose-1-phosphate <=> D-glucose-6-phosphate in the cytosol. alpha-D-Glucose 1-phosphate 1,6-phosphomutase (EC 5.4.2.2, 2.7.5.1), no gene assigned.
- Ribose 1-phosphate <=> ribose-5-phosphate in the cytosol. D-Ribose 1,5-phosphomutase (EC 5.4.2.2, 2.7.5.1), no gene assigned.
- alpha-D-Hexose 1-phosphate <=> alpha-D-Hexose 6-phosphate in the cytosol. alpha-D-Hexose 1-phosphate 1,6-phosphomutase (EC 5.4.2.2, 2.7.5.1), no gene assigned.
- Glucose-1-phosphate <=> beta-D-Glucose 6-phosphate in the cytosol. alpha-D-glucose 1,6-phosphomutase (EC 5.4.2.2, 2.7.5.1), no gene assigned.
- Ribose 1-phosphate <=> alpha-D-Ribose 5-phosphate in the cytosol. D-Ribose 1,5-phosphomutase (EC 5.4.2.2, 2.7.5.1), no gene assigned.

Subsystem: UDP-alpha-D-glucose biosynthesis I